Valine, leucine, and isoleucine metabolism in Homo sapiens
Subsystem of blankName (saracardoso/Metabolic_Models), a genome-scale metabolic model of Homo sapiens. It holds 52 reactions and 48 genes.

1. MAR03747, EC 2.6.1.42
   AKG + valine → 3-methyl-2-oxobutyrate + glutamate  (cytosol)
   Genes: BCAT1

2. Formation of 2-Hydroxy-Isovalerate, EC 1.1.1.27
   3-methyl-2-oxobutyrate + H+ + NADH ⇌ NAD+ + 2-Hydroxy-Isovalerate  (cytosol)
   Genes: (LDHB and LDHA) or LDHB or LDHA or UEVLD or LDHC or LDHAL6A or LDHAL6B
   Evidence: PMID 1429566

3. MAR03777, EC 2.6.1.42
   AKG + isoleucine → 2-oxo-3-methylvalerate + glutamate  (cytosol)
   Genes: BCAT1

4. Formation of 2-Hydroxy-3-Methyl-Valerate, EC 1.1.1.27
   2-oxo-3-methylvalerate + H+ + NADH → NAD+ + 2-Hydroxy-3-Methyl-Valerate  (cytosol)
   Genes: (LDHB and LDHA) or LDHB or LDHA or UEVLD or LDHC or LDHAL6A or LDHAL6B
   Evidence: PMID 1429566 Closed in the default model.

5. MAR04797, EC 1.2.1.3
   2-methyl-3-oxopropanoate + H2O + NAD+ → 2 H+ + methylmalonate + NADH  (cytosol)
   Genes: ALDH3A2 or ALDH2 or ALDH1B1 or ALDH9A1 or ALDH7A1
   Evidence: PMID 10947204, 10989432, 1527093, 16683190, 8120000, 8155713, 8634152, 9787093 Closed in the default model.

6. MAR06923, EC 2.6.1.42, 2.6.1.6
   AKG + leucine → 4-methyl-2-oxopentanoate + glutamate  (cytosol)
   Genes: BCAT1

7. MAR06924, EC 1.13.11.-
   4-methyl-2-oxopentanoate + O2 → beta-hydroxy-beta-methylbutyrate + CO2  (cytosol)
   Genes: ALOXE3 or ALOX12B or IDO2
   Evidence: PMID 11027593, 11027593, 11027593, 11027593

8. MAR03769, EC 1.3.8.4
   3-methylcrotonyl-CoA + ubiquinol ⇌ isovaleryl-CoA + ubiquinone  (mitochondria)
   Genes: IVD
   Evidence: PMID 3597357, 9214289

9. MAR03773, EC 6.4.1.4
   3-methylcrotonyl-CoA + ATP + HCO3- → 3-methylglutaconyl-CoA + ADP + H+ + Pi  (mitochondria)
   Genes: MCCC1 and MCCC2
   Evidence: PMID 11401427

10. MAR03775, EC 4.2.1.18
   3-methylglutaconyl-CoA + H2O ⇌ HMG-CoA  (mitochondria)
   Genes: AUH
   Evidence: PMID 3071703

11. Formation of 3-Methyl-Glutaconate
   3-methylglutaconyl-CoA + H2O → CoA + H+ + 3-Methyl-Glutaconate  (mitochondria)
   Evidence: PMID 7603789 Closed in the default model.

12. MAR03790, EC 1.2.3.1
   2-methyl-3-oxopropanoate + H2O + O2 → H+ + H2O2 + methylmalonate  (cytosol)
   Genes: AOX1
   Evidence: PMID 11569919, 16143537 Closed in the default model.

13. Glycine N-Acyltransferase, Phenylacetate, EC 2.3.1.13
   glycine + phenylacetyl-CoA → CoA + H+ + Phenylacetylglycine_phacgly  (cytosol) Closed in the default model.

14. Formation of 3-Hydroxy-3-Methyl-Glutarate
   H2O + HMG-CoA → CoA + H+ + 3-Hydroxy-3-Methyl-Glutarate  (cytosol)
   Evidence: PMID 11755680, 20470824

15. Formation of 3-Methyl-Glutarate
   H+ + NADPH + 3-Methyl-Glutaconate → NADP+ + 3-Methyl-Glutarate  (cytosol)
   Evidence: PMID 20882351, 21050883 Closed in the default model.

16. Formation of 3-Hydroxy-Isovalerate
   H2O + 3-Hydroxyisovaleryl Coenzyme A → CoA + H+ + 3-Hydroxyisovaleric Acid  (mitochondria)
   Evidence: PMID 4684367, 7116632 Closed in the default model.

17. MAR03206, EC 2.3.1.16
   2-methylacetoacetyl-CoA + CoA → acetyl-CoA + propanoyl-CoA  (mitochondria)
   Genes: HADHA and HADHB and ACAA2
   Evidence: PMID 10064897, 1121274, 15043762, 2575092, 6378901, 7958339

18. Acetylation of Isoleucine
   acetyl-CoA + isoleucine → CoA + H+ + Acetyl Isoleucine (Chemspider Id: 9964364)  (mitochondria)
   Evidence: PMID 24816252 Closed in the default model.

19. Acetylation of Leucine
   acetyl-CoA + leucine → CoA + H+ + N-Acetylleucine  (mitochondria)
   Evidence: PMID 24816252 Closed in the default model.

20. MAR03208, EC 6.4.1.3
   ATP + HCO3- + propanoyl-CoA → ADP + H+ + methylmalonyl-CoA + Pi  (mitochondria)
   Genes: PCCB and PCCA
   Evidence: PMID 2740237, 6765947

21. MAR03213, EC 5.1.99.1
   methylmalonyl-CoA → (R)-methylmalonyl-CoA  (mitochondria)
   Genes: MCEE
   Evidence: PMID 11481338, 2862845, 3071715, 13934211, 11481338

22. MAR03215, EC 5.4.99.2
   (R)-methylmalonyl-CoA → succinyl-CoA  (mitochondria)
   Genes: MMUT
   Evidence: PMID 2453061, 6124211, 9285782

23. MAR08787, EC 4.1.1.9
   H+ + methylmalonyl-CoA → CO2 + propanoyl-CoA  (mitochondria)
   Genes: MLYCD

24. MAR03211, EC 1.3.8.7
   propanoyl-CoA + ubiquinone → acrylyl-CoA + ubiquinol  (mitochondria)
   Genes: ACADM
   Evidence: PMID 10502673, 3597357, 4062874

25. MAR03796, EC 6.2.1.1, 6.2.1.17
   AMP + H+ + propanoyl-CoA → CoA + propinol adenylate  (mitochondria)
   Genes: ACSS3 or ACSS2 or ACSS1
   Evidence: PMID 10843999, 1924964, 2009071, 2884217, 7341659 Closed in the default model.

26. (S)-Methylmalonyl Coenzyme A Hydrolase, EC 3.1.2.17
   H2O + methylmalonyl-CoA → CoA + H+ + methylmalonate  (mitochondria)
   Evidence: PMID 3071714, 6885824 Closed in the default model.

27. MAR03763, EC 3.1.2.17, 1.2.1.18
   CoA + H+ + methylmalonate → (R)-methylmalonyl-CoA + H2O  (mitochondria)
   Genes: ALDH6A1
   Evidence: PMID 3071714, 6885824

28. MAR03744, EC 2.6.1.42
   AKG + valine → 3-methyl-2-oxobutyrate + glutamate  (mitochondria)
   Genes: BCAT2
   Evidence: PMID 12234469, 12504794, 8938168, 9681479, 974100

29. MAR03748, EC 1.2.1.25
   3-methyl-2-oxobutyrate + CoA + NAD+ → CO2 + isobutyryl-CoA + NADH  (mitochondria)
   Genes: BCKDHB and TMEM91 and BCKDHA

30. MAR06417, EC 2.3.1.168
   CoA + S-(2-methylpropanoyl)-dihydrolipoamide ⇌ dihydrolipoamide + isobutyryl-CoA  (mitochondria)
   Genes: DBT
   Evidence: PMID 9665099, 2699399, 9665099, 2699399

31. MAR03751, EC 1.3.8.1, 1.3.99.12
   isobutyryl-CoA + ubiquinone → methacrylyl-CoA + ubiquinol  (mitochondria)
   Genes: ACADS or ACADSB
   Evidence: PMID 12855692, 6401712, 6874697, 3597357

32. MAR03753, EC 4.2.1.17
   H2O + methacrylyl-CoA → 3-hydroxyisobutyryl-CoA  (mitochondria)
   Genes: HADHA and EHHADH and ECHS1
   Evidence: PMID 10671535, 12467702

33. MAR03755, EC 3.1.2.4
   3-hydroxyisobutyryl-CoA + H2O → 3-hydroxyisobutyrate + CoA + H+  (mitochondria)
   Genes: HIBCH
   Evidence: PMID 11580916, 8188708

34. MAR03757, EC 1.1.1.31, 1.1.1.35
   3-hydroxyisobutyrate + NAD+ → 2-methyl-3-oxopropanoate + H+ + NADH  (mitochondria)
   Genes: HSD17B10 or HIBADH or HADH
   Evidence: PMID 10329704, 10989433, 16466957, 16794601, 6773478, 8313870, 8687463

35. MAR03761, EC 1.2.1.18
   2-methyl-3-oxopropanoate + CoA + NAD+ → (R)-methylmalonyl-CoA + H+ + NADH  (mitochondria)
   Genes: ALDH6A1
   Evidence: PMID 10989432, 2768248

36. MAR03795, EC 1.2.1.27
   2-methyl-3-oxopropanoate + CoA + NAD+ → CO2 + NADH + propanoyl-CoA  (mitochondria)
   Genes: ALDH6A1
   Evidence: PMID 10989432, 1527093, 2768248, 8120000

37. MAR08088, EC 2.6.1.22
   2-methyl-3-oxopropanoate + glutamate ⇌ AKG + L-3-amino-isobutanoate  (mitochondria)
   Genes: ABAT

38. MAR03778, EC 2.6.1.42
   AKG + isoleucine → 2-oxo-3-methylvalerate + glutamate  (mitochondria)
   Genes: BCAT2
   Evidence: PMID 12234469, 12504794, 8938168, 9681479, 974100

39. MAR06419, EC 1.2.4.4
   2-oxo-3-methylvalerate + H+ + lipoamide → CO2 + S-(2-methylbutanoyl)-dihydrolipoamide  (mitochondria)
   Genes: BCKDHB and TMEM91 and BCKDHA
   Evidence: PMID 11839747, 12387880, 15576032

40. MAR06420, EC 2.3.1.168
   CoA + S-(2-methylbutanoyl)-dihydrolipoamide → 2-methylbutyryl-CoA + dihydrolipoamide  (mitochondria)
   Genes: DBT
   Evidence: PMID 1943690

41. MAR03783, EC 1.3.8.1, 1.3.99.12
   2-methylbutyryl-CoA + ubiquinone ⇌ tiglyl-CoA + ubiquinol  (mitochondria)
   Genes: ACADS or ACADSB
   Evidence: PMID 6401712

42. MAR03785, EC 4.2.1.17
   H2O + tiglyl-CoA → (S)-3-hydroxy-2-methylbutyryl-CoA  (mitochondria)
   Genes: HADHA and EHHADH and ECHS1
   Evidence: PMID 10671535, 12467702

43. MAR03823, EC 1.1.1.178, 1.1.1.35
   (S)-3-hydroxy-2-methylbutyryl-CoA + NAD+ ⇌ 2-methylacetoacetyl-CoA + H+ + NADH  (mitochondria)
   Genes: HSD17B10 or HADH
   Evidence: PMID 10329704, 7639524, 8687463

44. Formation of 2-Methyl-3-Hydroxy-Butyrate
   (S)-3-hydroxy-2-methylbutyryl-CoA + H2O → CoA + H+ + 2-Methyl-3-Hydroxy-Butyrate  (mitochondria)
   Evidence: PMID 10755375, 1861461, 8487503 Closed in the default model.

45. MAR03780, EC 1.2.1.25
   2-oxo-3-methylvalerate + CoA + NAD+ → 2-methylbutyryl-CoA + CO2 + NADH  (mitochondria)
   Genes: BCKDHB and TMEM91 and BCKDHA

46. MAR03792, EC 2.6.1.22, 2.6.1.40
   2-methyl-3-oxopropanoate + glutamate ⇌ AKG + D-3-amino-isobutanoate  (mitochondria)
   Genes: AGXT2 or ABAT
   Evidence: PMID 5773299

47. MAR03765, EC 2.6.1.42, 2.6.1.6
   AKG + leucine → 4-methyl-2-oxopentanoate + glutamate  (mitochondria)
   Genes: BCAT2
   Evidence: PMID 12234469, 12504794, 8938168, 9681479, 974100

48. MAR06421, EC 1.2.4.4
   4-methyl-2-oxopentanoate + H+ + lipoamide → CO2 + S-(3-methylbutanoyl)-dihydrolipoamide  (mitochondria)
   Genes: BCKDHB and TMEM91 and BCKDHA
   Evidence: PMID 11839747, 12387880, 15576032

49. MAR06422, EC 2.3.1.168
   CoA + S-(3-methylbutanoyl)-dihydrolipoamide → dihydrolipoamide + isovaleryl-CoA  (mitochondria)
   Genes: DBT
   Evidence: PMID 1943690

50. MAR03767, EC 1.2.1.25
   4-methyl-2-oxopentanoate + CoA + NAD+ → CO2 + isovaleryl-CoA + NADH  (mitochondria)
   Genes: BCKDHB and TMEM91 and BCKDHA

51. MAR03759, EC 1.2.1.3, 1.2.3.1
   2-methyl-3-oxopropanoate + H2O + NAD+ → 2 H+ + methylmalonate + NADH  (mitochondria)
   Genes: ALDH3A2 or ALDH2 or ALDH1B1 or AOX1 or ALDH9A1 or ALDH7A1
   Evidence: PMID 10947204, 10989432, 1527093, 16683190, 8120000, 8155713, 8634152, 9787093

52. MAR06416, EC 1.2.4.4
   3-methyl-2-oxobutyrate + H+ + lipoamide → CO2 + S-(2-methylpropanoyl)-dihydrolipoamide  (mitochondria)
   Genes: BCKDHB and TMEM91 and BCKDHA
   Evidence: PMID 11839747, 12387880, 15576032